One subsystem of SRR9220772.asm1 (Gibbons-Lab/2021_microbiome_course_data), a genome-scale metabolic model of an organism or community that the file does not name: 6 reactions and 2 genes.
The model file names no subsystems; reactions are grouped by the subsystem or pathway that their identifiers have in BiGG, VMH, KEGG or MetaCyc, so a group may be only a fragment of its pathway.

reaction | equation | compartment | EC | gene rule | PMID
Hydroxymethylpyrimidine kinase (CTP) | 4-Amino-5-hydroxymethyl-2-methylpyrimidine + CTP → 4-Amino-2-methyl-5-phosphomethylpyrimidine + CDP + H+ | cytosol | - | k141_11_170 | -
Hydroxymethylpyrimidine kinase (UTP) | 4-Amino-5-hydroxymethyl-2-methylpyrimidine + UTP → 4-Amino-2-methyl-5-phosphomethylpyrimidine + H+ + UDP | cytosol | - | k141_11_170 | -
Hydroxymethylpyrimidine kinase (GTP) | 4-Amino-5-hydroxymethyl-2-methylpyrimidine + GTP → 4-Amino-2-methyl-5-phosphomethylpyrimidine + GDP + H+ | cytosol | - | k141_11_170 | -
Phosphopantothenate-cysteine ligase | D-4'-Phosphopantothenate + CTP + L-Cysteine → N-((R)-4-Phosphopantothenoyl)-L-cysteine + CDP + H+ + Phosphate | cytosol | 6.3.2.5 | k141_18_532 | -
5-hydroxybenzimidazole synthase | 5-amino-1-(5-phospho-D-ribosyl)imidazole → 5-hydroxybenzimidazole + Formate + Ammonium + Phosphate | cytosol | - | - | -
5-hydroxybenzimidazole methyltransferase | 5-hydroxybenzimidazole + 2 S-Adenosyl-L-methionine + NADPH → 2 S-Adenosyl-L-homocysteine + 5,6-Dimethylbenzimidazole + H2O + H+ + NADP+ | cytosol | - | - | -

Genes: k141_11_170, k141_18_532

Subsystem: Vitamins and Cofactor Biosynthesis